One subsystem of Andres (Talon-Jost/SynCom), a genome-scale metabolic model of an organism or community that the file does not name: 3 reactions and 20 genes.

1. 3-oxoadipate:NAD+ oxidoreductase, EC 1.3.1.32
   H+ + NADH + Maleylacetate → NAD + 3-Oxoadipate  (cytosol)
   Genes: gnl_DSMZ_unitig_0_quiver_consensus_1266793_1265372 or gnl_DSMZ_unitig_0_quiver_consensus_1271623_1270190 or gnl_DSMZ_unitig_0_quiver_consensus_2336076_2337554 or gnl_DSMZ_unitig_0_quiver_consensus_240754_242169 or gnl_DSMZ_unitig_0_quiver_consensus_2675802_2677316 or gnl_DSMZ_unitig_0_quiver_consensus_3129301_3130752 or gnl_DSMZ_unitig_0_quiver_consensus_3474543_3475964 or gnl_DSMZ_unitig_0_quiver_consensus_3929091_3930542 or gnl_DSMZ_unitig_0_quiver_consensus_398718_397255 or gnl_DSMZ_unitig_0_quiver_consensus_4062040_4060589 or gnl_DSMZ_unitig_0_quiver_consensus_4098407_4096932 or gnl_DSMZ_unitig_0_quiver_consensus_4192404_4190944 or gnl_DSMZ_unitig_0_quiver_consensus_4339104_4340543 or gnl_DSMZ_unitig_0_quiver_consensus_4456542_4457891 or gnl_DSMZ_unitig_0_quiver_consensus_5575893_5574460 or gnl_DSMZ_unitig_0_quiver_consensus_5932829_5931387 or gnl_DSMZ_unitig_0_quiver_consensus_6231957_6233459 or gnl_DSMZ_unitig_0_quiver_consensus_6529508_6530965 or gnl_DSMZ_unitig_0_quiver_consensus_6859512_6858040 or gnl_DSMZ_unitig_0_quiver_consensus_839533_840981

2. 3-oxoadipate:NADP+ oxidoreductase, EC 1.3.1.32
   H+ + NADPH + Maleylacetate → NADP + 3-Oxoadipate  (cytosol)
   Genes: gnl_DSMZ_unitig_0_quiver_consensus_1266793_1265372 or gnl_DSMZ_unitig_0_quiver_consensus_1271623_1270190 or gnl_DSMZ_unitig_0_quiver_consensus_2336076_2337554 or gnl_DSMZ_unitig_0_quiver_consensus_240754_242169 or gnl_DSMZ_unitig_0_quiver_consensus_2675802_2677316 or gnl_DSMZ_unitig_0_quiver_consensus_3129301_3130752 or gnl_DSMZ_unitig_0_quiver_consensus_3474543_3475964 or gnl_DSMZ_unitig_0_quiver_consensus_3929091_3930542 or gnl_DSMZ_unitig_0_quiver_consensus_398718_397255 or gnl_DSMZ_unitig_0_quiver_consensus_4062040_4060589 or gnl_DSMZ_unitig_0_quiver_consensus_4098407_4096932 or gnl_DSMZ_unitig_0_quiver_consensus_4192404_4190944 or gnl_DSMZ_unitig_0_quiver_consensus_4339104_4340543 or gnl_DSMZ_unitig_0_quiver_consensus_4456542_4457891 or gnl_DSMZ_unitig_0_quiver_consensus_5575893_5574460 or gnl_DSMZ_unitig_0_quiver_consensus_5932829_5931387 or gnl_DSMZ_unitig_0_quiver_consensus_6231957_6233459 or gnl_DSMZ_unitig_0_quiver_consensus_6529508_6530965 or gnl_DSMZ_unitig_0_quiver_consensus_6859512_6858040 or gnl_DSMZ_unitig_0_quiver_consensus_839533_840981

3. maleylacetate reductase, EC 1.3.1.32
   H+ + NADH + 5-Methylmaleylacetate → NAD + 2-Methyl-3-oxoadipate  (cytosol)
   Genes: gnl_DSMZ_unitig_0_quiver_consensus_1266793_1265372 or gnl_DSMZ_unitig_0_quiver_consensus_1271623_1270190 or gnl_DSMZ_unitig_0_quiver_consensus_2336076_2337554 or gnl_DSMZ_unitig_0_quiver_consensus_240754_242169 or gnl_DSMZ_unitig_0_quiver_consensus_2675802_2677316 or gnl_DSMZ_unitig_0_quiver_consensus_3129301_3130752 or gnl_DSMZ_unitig_0_quiver_consensus_3474543_3475964 or gnl_DSMZ_unitig_0_quiver_consensus_3929091_3930542 or gnl_DSMZ_unitig_0_quiver_consensus_398718_397255 or gnl_DSMZ_unitig_0_quiver_consensus_4062040_4060589 or gnl_DSMZ_unitig_0_quiver_consensus_4098407_4096932 or gnl_DSMZ_unitig_0_quiver_consensus_4192404_4190944 or gnl_DSMZ_unitig_0_quiver_consensus_4339104_4340543 or gnl_DSMZ_unitig_0_quiver_consensus_4456542_4457891 or gnl_DSMZ_unitig_0_quiver_consensus_5575893_5574460 or gnl_DSMZ_unitig_0_quiver_consensus_5932829_5931387 or gnl_DSMZ_unitig_0_quiver_consensus_6231957_6233459 or gnl_DSMZ_unitig_0_quiver_consensus_6529508_6530965 or gnl_DSMZ_unitig_0_quiver_consensus_6859512_6858040 or gnl_DSMZ_unitig_0_quiver_consensus_839533_840981

Genes: gnl_DSMZ_unitig_0_quiver_consensus_1266793_1265372, gnl_DSMZ_unitig_0_quiver_consensus_1271623_1270190, gnl_DSMZ_unitig_0_quiver_consensus_2336076_2337554, gnl_DSMZ_unitig_0_quiver_consensus_240754_242169, gnl_DSMZ_unitig_0_quiver_consensus_2675802_2677316, gnl_DSMZ_unitig_0_quiver_consensus_3129301_3130752, gnl_DSMZ_unitig_0_quiver_consensus_3474543_3475964, gnl_DSMZ_unitig_0_quiver_consensus_3929091_3930542, gnl_DSMZ_unitig_0_quiver_consensus_398718_397255, gnl_DSMZ_unitig_0_quiver_consensus_4062040_4060589, gnl_DSMZ_unitig_0_quiver_consensus_4098407_4096932, gnl_DSMZ_unitig_0_quiver_consensus_4192404_4190944, gnl_DSMZ_unitig_0_quiver_consensus_4339104_4340543, gnl_DSMZ_unitig_0_quiver_consensus_4456542_4457891, gnl_DSMZ_unitig_0_quiver_consensus_5575893_5574460, gnl_DSMZ_unitig_0_quiver_consensus_5932829_5931387, gnl_DSMZ_unitig_0_quiver_consensus_6231957_6233459, gnl_DSMZ_unitig_0_quiver_consensus_6529508_6530965, gnl_DSMZ_unitig_0_quiver_consensus_6859512_6858040, gnl_DSMZ_unitig_0_quiver_consensus_839533_840981

Subsystem: gamma-resorcylate degradation II